Fatty acid synthesis in Rhodococcus erythropolis PR4 (part 1 of 2)
Subsystem of AGORA2 Rhodococcus erythropolis PR4, a genome-scale metabolic model of Rhodococcus erythropolis PR4, version 2.01. It holds 127 reactions and 142 genes.

reaction | equation | compartment | EC | gene rule | PMID
3OAS121: 3-oxoacyl-[acyl-carrier-protein] synthase (n-C12:1) | cis-dec-3-enoyl-[acyl-carrier protein] (n-C10:1) + H+ + Malonyl-[acyl-carrier protein] -> 3-oxo-cis-dodec-5-enoyl-[acyl-carrier protein] + acyl carrier protein + CO2 | cytosol | 2.3.1.41 | - | -
3OAS141: 3-oxoacyl-[acyl-carrier-protein] synthase (n-C14:1) | cis-dodec-5-enoyl-[acyl-carrier protein] (n-C12:1) + H+ + Malonyl-[acyl-carrier protein] -> 3-oxo-cis-myristol-7-eoyl-[acyl-carrier protein] + acyl carrier protein + CO2 | cytosol | 2.3.1.41 | - | -
3OAS161: 3-oxoacyl-[acyl-carrier-protein] synthase (n-C16:1) | H+ + Malonyl-[acyl-carrier protein] + cis-tetradec-7-enoyl-[acyl-carrier protein] (n-C14:1) -> 3-oxo-cis-palm-9-eoyl-[acyl-carrier protein] + acyl carrier protein + CO2 | cytosol | 2.3.1.41 | - | -
3OAS181: 3-oxoacyl-[acyl-carrier-protein] synthase (n-C18:1) | H+ + cis-hexadec-9-enoyl-[acyl-carrier protein] (n-C16:1) + Malonyl-[acyl-carrier protein] -> 3-oxo-cis-vacc-11-enoyl-[acyl-carrier protein] + acyl carrier protein + CO2 | cytosol | 2.3.1.41 | - | -
3OAS2M3: 2-methylpropionyl-ACPmalonyl-[acyl-carrier-protein] C-acyltransferase (decarboxylating) | 2-methylpropionyl-ACP,isobutyryl-ACP + H+ + Malonyl-[acyl-carrier protein] -> 4-methyl-3-oxo-pentanoyl-ACP + acyl carrier protein + CO2 | cytosol | 2.3.1.41 | g.461.peg.3386 and (g.461.peg.3727 or g.461.peg.408 or g.461.peg.3134) | -
3OAR4M5: 4-methyl-3-oxo-pentanoyl-ACPNADP+ oxidoreductase | 4-methyl-3-oxo-pentanoyl-ACP + H+ + NADPH <-> 4-methyl-3-hydroxy-pentanoyl-ACP + NADP+ | cytosol | 1.1.1.100 | g.461.peg.5280 or g.461.peg.5270 or g.461.peg.956 or g.461.peg.5355 or g.461.peg.5414 or g.461.peg.3278 or g.461.peg.83 or g.461.peg.5446 or g.461.peg.4902 or g.461.peg.5049 or g.461.peg.3387 or g.461.peg.2499 or g.461.peg.2967 or g.461.peg.6002 or g.461.peg.4708 or g.461.peg.5905 or g.461.peg.4570 or g.461.peg.4129 or g.461.peg.2240 or g.461.peg.2600 or g.461.peg.5787 or g.461.peg.1151 or g.461.peg.6202 or g.461.peg.5234 or g.461.peg.889 or g.461.peg.6231 or g.461.peg.4836 or g.461.peg.5389 or g.461.peg.1369 or g.461.peg.5657 or g.461.peg.4741 or g.461.peg.5582 | -
3OAS3M4: 3-methylbutanoyl-ACPmalonyl-[acyl-carrier-protein] C-acyltransferase (decarboxylating) | 3-methylbutanoyl-ACP,isovaleryl-ACP + H+ + Malonyl-[acyl-carrier protein] -> 5-methyl-3-oxo-hexanoyl-ACP + acyl carrier protein + CO2 | cytosol | 2.3.1.41 | g.461.peg.3386 and (g.461.peg.3134 or g.461.peg.408 or g.461.peg.3727) | -
3OAR5M6: 5-methyl-3-oxo-hexanoyl-ACPNADP+ oxidoreductase | 5-methyl-3-oxo-hexanoyl-ACP + H+ + NADPH <-> 5-methyl-3-hydroxy-hexanoyl-ACP + NADP+ | cytosol | 1.1.1.100 | g.461.peg.2499 or g.461.peg.6002 or g.461.peg.2967 or g.461.peg.3387 or g.461.peg.4570 or g.461.peg.4129 or g.461.peg.2240 or g.461.peg.4708 or g.461.peg.5905 or g.461.peg.3278 or g.461.peg.5414 or g.461.peg.5355 or g.461.peg.5270 or g.461.peg.5280 or g.461.peg.956 or g.461.peg.5446 or g.461.peg.5049 or g.461.peg.4902 or g.461.peg.83 or g.461.peg.1369 or g.461.peg.4741 or g.461.peg.5582 or g.461.peg.5657 or g.461.peg.5787 or g.461.peg.1151 or g.461.peg.6202 or g.461.peg.2600 or g.461.peg.889 or g.461.peg.6231 or g.461.peg.5389 or g.461.peg.4836 or g.461.peg.5234 | -
3HAD5M6: 5-methyl-3-hydroxy-hexanoyl-ACP hydro-lyase | 5-methyl-3-hydroxy-hexanoyl-ACP -> 5-methyl-trans-hex-2-enoyl-ACP + H2O | cytosol | 4.2.1.59 | - | -
EAR5M6x: 5-methyl-trans-hex-2-enoyl-ACPNAD+ oxidoreductase (A-specific) | 5-methyl-trans-hex-2-enoyl-ACP + H+ + NADH -> 5-methyl-hexanoyl-ACP + NAD+ | cytosol | 1.3.1.9 | g.461.peg.2327 | -
3OAS5M6: 5-methyl-hexanoyl-ACPmalonyl-[acyl-carrier-protein] C-acyltransferase (decarboxylating) | 5-methyl-hexanoyl-ACP + H+ + Malonyl-[acyl-carrier protein] -> 7-methyl-3-oxo-octanoyl-ACP + acyl carrier protein + CO2 | cytosol | 2.3.1.41 | (g.461.peg.408 or g.461.peg.3134 or g.461.peg.3727) and g.461.peg.3386 | -
3OAR7M8: 7-methyl-3-oxo-octanoyl-ACPNADP+ oxidoreductase | 7-methyl-3-oxo-octanoyl-ACP + H+ + NADPH <-> 7-methyl-3-hydroxy-octanoyl-ACP + NADP+ | cytosol | 1.1.1.100 | g.461.peg.5234 or g.461.peg.6231 or g.461.peg.4836 or g.461.peg.5389 or g.461.peg.889 or g.461.peg.2600 or g.461.peg.6202 or g.461.peg.5787 or g.461.peg.1151 or g.461.peg.5657 or g.461.peg.5582 or g.461.peg.4741 or g.461.peg.1369 or g.461.peg.83 or g.461.peg.5049 or g.461.peg.4902 or g.461.peg.5446 or g.461.peg.956 or g.461.peg.5270 or g.461.peg.5280 or g.461.peg.5414 or g.461.peg.3278 or g.461.peg.5355 or g.461.peg.5905 or g.461.peg.4708 or g.461.peg.2240 or g.461.peg.4129 or g.461.peg.4570 or g.461.peg.3387 or g.461.peg.6002 or g.461.peg.2967 or g.461.peg.2499 | -
3HAD7M8: 7-methyl-3-hydroxy-octanoyl-ACP hydro-lyase | 7-methyl-3-hydroxy-octanoyl-ACP -> 7-methyl-trans-oct-2-enoyl-ACP + H2O | cytosol | 4.2.1.59 | - | -
EAR7M8x: 7-methyl-trans-oct-2-enoyl-ACPNAD+ oxidoreductase (A-specific) | 7-methyl-trans-oct-2-enoyl-ACP + H+ + NADH -> 7-methyl-octanoyl-ACP + NAD+ | cytosol | 1.3.1.9 | g.461.peg.2327 | -
3OAS7M8: 7-methyl-octanoyl-ACPmalonyl-[acyl-carrier-protein] C-acyltransferase (decarboxylating) | 7-methyl-octanoyl-ACP + H+ + Malonyl-[acyl-carrier protein] -> 9-methyl-3-oxo-decanoyl-ACP + acyl carrier protein + CO2 | cytosol | 2.3.1.41 | g.461.peg.3386 and (g.461.peg.3727 or g.461.peg.408 or g.461.peg.3134) | -
3OAR9M10: 9-methyl-3-oxo-decanoyl-ACPNADP+ oxidoreductase | 9-methyl-3-oxo-decanoyl-ACP + H+ + NADPH <-> 9-methyl-3-hydroxy-decanoyl-ACP + NADP+ | cytosol | 1.1.1.100 | g.461.peg.3387 or g.461.peg.6002 or g.461.peg.2967 or g.461.peg.2499 or g.461.peg.5905 or g.461.peg.4708 or g.461.peg.2240 or g.461.peg.4129 or g.461.peg.4570 or g.461.peg.956 or g.461.peg.5270 or g.461.peg.5280 or g.461.peg.5414 or g.461.peg.3278 or g.461.peg.5355 or g.461.peg.83 or g.461.peg.4902 or g.461.peg.5049 or g.461.peg.5446 or g.461.peg.1369 or g.461.peg.5657 or g.461.peg.5582 or g.461.peg.4741 or g.461.peg.2600 or g.461.peg.6202 or g.461.peg.1151 or g.461.peg.5787 or g.461.peg.5234 or g.461.peg.5389 or g.461.peg.6231 or g.461.peg.4836 or g.461.peg.889 | -
3HAD9M10: 9-methyl-3-hydroxy-decanoyl-ACP hydro-lyase | 9-methyl-3-hydroxy-decanoyl-ACP -> 9-methyl-trans-dec-2-enoyl-ACP + H2O | cytosol | 4.2.1.59 | - | -
EAR9M10x: 9-methyl-trans-dec-2-enoyl-ACPNAD+ oxidoreductase (A-specific) | 9-methyl-trans-dec-2-enoyl-ACP + H+ + NADH -> 9-methyl-decanoyl-ACP + NAD+ | cytosol | 1.3.1.9 | g.461.peg.2327 | -
3OAS9M10: 9-methyl-decanoyl-ACPmalonyl-[acyl-carrier-protein] C-acyltransferase (decarboxylating) | 9-methyl-decanoyl-ACP + H+ + Malonyl-[acyl-carrier protein] -> 11-methyl-3-oxo-dodecanoyl-ACP + acyl carrier protein + CO2 | cytosol | 2.3.1.41 | (g.461.peg.3134 or g.461.peg.408 or g.461.peg.3727) and g.461.peg.3386 | -
3OAR11M12: 11-methyl-3-oxo-dodecanoyl-ACPNADP+ oxidoreductase | 11-methyl-3-oxo-dodecanoyl-ACP + H+ + NADPH <-> 11-methyl-3-hydroxy-dodecanoyl-ACP + NADP+ | cytosol | 1.1.1.100 | g.461.peg.5389 or g.461.peg.6231 or g.461.peg.4836 or g.461.peg.889 or g.461.peg.5234 or g.461.peg.6202 or g.461.peg.5787 or g.461.peg.1151 or g.461.peg.2600 or g.461.peg.5582 or g.461.peg.4741 or g.461.peg.5657 or g.461.peg.1369 or g.461.peg.5049 or g.461.peg.4902 or g.461.peg.5446 or g.461.peg.83 or g.461.peg.3278 or g.461.peg.5414 or g.461.peg.5355 or g.461.peg.956 or g.461.peg.5270 or g.461.peg.5280 or g.461.peg.2240 or g.461.peg.4570 or g.461.peg.4129 or g.461.peg.5905 or g.461.peg.4708 or g.461.peg.6002 or g.461.peg.2967 or g.461.peg.2499 or g.461.peg.3387 | -
3HAD11M12: 11-methyl-3-hydroxy-dodecanoyl-ACP hydro-lyase | 11-methyl-3-hydroxy-dodecanoyl-ACP -> 11-methyl-trans-dodec-2-enoyl-ACP + H2O | cytosol | 4.2.1.59 | - | -
EAR11M12x: 11-methyl-trans-dodec-2-enoyl-ACPNAD+ oxidoreductase (A-specific) | 11-methyl-trans-dodec-2-enoyl-ACP + H+ + NADH -> 11-methyl-dodecanoyl-ACP + NAD+ | cytosol | 1.3.1.9 | g.461.peg.2327 | -
3OAS11M12: 11-methyl-dodecanoyl-ACPmalonyl-[acyl-carrier-protein] C-acyltransferase (decarboxylating) | 11-methyl-dodecanoyl-ACP + H+ + Malonyl-[acyl-carrier protein] -> 13-methyl-3-oxo-tetra-decanoyl-ACP + acyl carrier protein + CO2 | cytosol | 2.3.1.41 | g.461.peg.3386 and (g.461.peg.3134 or g.461.peg.408 or g.461.peg.3727) | -
3OAR13M14: 13-methyl-3-oxo-tetra-decanoyl-ACPNADP+ oxidoreductase | 13-methyl-3-oxo-tetra-decanoyl-ACP + H+ + NADPH <-> 13-methyl-3-hydroxy-tetra-decanoyl-ACP + NADP+ | cytosol | 1.1.1.100 | g.461.peg.1369 or g.461.peg.4741 or g.461.peg.5582 or g.461.peg.5657 or g.461.peg.1151 or g.461.peg.5787 or g.461.peg.6202 or g.461.peg.2600 or g.461.peg.889 or g.461.peg.4836 or g.461.peg.6231 or g.461.peg.5389 or g.461.peg.5234 or g.461.peg.2499 or g.461.peg.2967 or g.461.peg.6002 or g.461.peg.3387 or g.461.peg.4129 or g.461.peg.4570 or g.461.peg.2240 or g.461.peg.4708 or g.461.peg.5905 or g.461.peg.5355 or g.461.peg.3278 or g.461.peg.5414 or g.461.peg.5280 or g.461.peg.5270 or g.461.peg.956 or g.461.peg.5446 or g.461.peg.5049 or g.461.peg.4902 or g.461.peg.83 | -
3HAD13M14: 13-methyl-3-hydroxy-tetra-decanoyl-ACP hydro-lyase | 13-methyl-3-hydroxy-tetra-decanoyl-ACP -> 13-methyl-trans-tetra-dec-2-enoyl-ACP + H2O | cytosol | 4.2.1.59 | - | -
EAR13M14x: 13-methyl-trans-tetra-dec-2-enoyl-ACPNAD+ oxidoreductase (A-specific) | 13-methyl-trans-tetra-dec-2-enoyl-ACP + H+ + NADH -> 13-methyl-tetra-decanoyl-ACP + NAD+ | cytosol | 1.3.1.9 | g.461.peg.2327 | -
3OAS13M14: 13-methyl-tetra-decanoyl-ACPmalonyl-[acyl-carrier-protein] C-acyltransferase (decarboxylating) | 13-methyl-tetra-decanoyl-ACP + H+ + Malonyl-[acyl-carrier protein] -> 15-methyl-3-oxo-hexa-decanoyl-ACP + acyl carrier protein + CO2 | cytosol | 2.3.1.41 | g.461.peg.3386 and (g.461.peg.408 or g.461.peg.3134 or g.461.peg.3727) | -
3OAR15M16: 15-methyl-3-oxo-hexa-decanoyl-ACPNADP+ oxidoreductase | 15-methyl-3-oxo-hexa-decanoyl-ACP + H+ + NADPH <-> 15-methyl-3-hydroxy-hexa-decanoyl-ACP + NADP+ | cytosol | 1.1.1.100 | g.461.peg.1369 or g.461.peg.5582 or g.461.peg.4741 or g.461.peg.5657 or g.461.peg.6202 or g.461.peg.5787 or g.461.peg.1151 or g.461.peg.2600 or g.461.peg.6231 or g.461.peg.5389 or g.461.peg.4836 or g.461.peg.889 or g.461.peg.5234 or g.461.peg.6002 or g.461.peg.2967 or g.461.peg.2499 or g.461.peg.3387 or g.461.peg.2240 or g.461.peg.4129 or g.461.peg.4570 or g.461.peg.5905 or g.461.peg.4708 or g.461.peg.5355 or g.461.peg.5414 or g.461.peg.3278 or g.461.peg.956 or g.461.peg.5280 or g.461.peg.5270 or g.461.peg.4902 or g.461.peg.5049 or g.461.peg.5446 or g.461.peg.83 | -
3HAD15M16: 15-methyl-3-hydroxy-hexa-decanoyl-ACP hydro-lyase | 15-methyl-3-hydroxy-hexa-decanoyl-ACP -> 15-methyl-trans-hexa-dec-2-enoyl-ACP + H2O | cytosol | 4.2.1.59 | - | -
EAR15M16x: 15-methyl-trans-hexa-dec-2-enoyl-ACPNAD+ oxidoreductase (A-specific) | 15-methyl-trans-hexa-dec-2-enoyl-ACP + H+ + NADH -> 15-methyl-hexa-decanoyl-ACP + NAD+ | cytosol | 1.3.1.9 | g.461.peg.2327 | -
3OAS4M3O6: 4-methyl-3-oxo-hexanoyl-ACPmalonyl-[acyl-carrier-protein] C-acyltransferase (decarboxylating) | 2-methylbutanoyl-ACP,2-methylbutyryl-ACP + H+ + Malonyl-[acyl-carrier protein] -> 4-methyl-3-oxo-hexanoyl-ACP + acyl carrier protein + CO2 | cytosol | 2.3.1.41 | g.461.peg.3386 and (g.461.peg.3134 or g.461.peg.408 or g.461.peg.3727) | -
3OAR4M6: 4-methyl-3-oxo-hexanoyl-ACPNADP+ oxidoreductase | 4-methyl-3-oxo-hexanoyl-ACP + H+ + NADPH <-> 4-methyl-3-hydroxy-hexanoyl-ACP + NADP+ | cytosol | 1.1.1.100 | g.461.peg.83 or g.461.peg.5446 or g.461.peg.4902 or g.461.peg.5049 or g.461.peg.5270 or g.461.peg.5280 or g.461.peg.956 or g.461.peg.5414 or g.461.peg.3278 or g.461.peg.5355 or g.461.peg.4708 or g.461.peg.5905 or g.461.peg.4570 or g.461.peg.4129 or g.461.peg.2240 or g.461.peg.3387 or g.461.peg.2499 or g.461.peg.6002 or g.461.peg.2967 or g.461.peg.5234 or g.461.peg.889 or g.461.peg.4836 or g.461.peg.6231 or g.461.peg.5389 or g.461.peg.2600 or g.461.peg.1151 or g.461.peg.5787 or g.461.peg.6202 or g.461.peg.5657 or g.461.peg.4741 or g.461.peg.5582 or g.461.peg.1369 | -
3HAD4M6: 4-methyl-3-hydroxy-hexanoyl-ACP hydro-lyase | 4-methyl-3-hydroxy-hexanoyl-ACP -> 4-methyl-trans-hex-2-enoyl-ACP + H2O | cytosol | 4.2.1.59 | - | -
EAR4M6x: 4-methyl-trans-hex-2-enoyl-ACPNAD+ oxidoreductase (A-specific) | 4-methyl-trans-hex-2-enoyl-ACP + H+ + NADH -> 4-methyl-hexanoyl-ACP + NAD+ | cytosol | 1.3.1.9 | g.461.peg.2327 | -
3OAS4M6: 4-methyl-hexanoyl-ACPmalonyl-[acyl-carrier-protein] C-acyltransferase (decarboxylating) | 4-methyl-hexanoyl-ACP + H+ + Malonyl-[acyl-carrier protein] -> 6-methyl-3-oxo-octanoyl-ACP + acyl carrier protein + CO2 | cytosol | 2.3.1.41 | g.461.peg.3386 and (g.461.peg.408 or g.461.peg.3134 or g.461.peg.3727) | -
3OAR6M8: 6-methyl-3-oxo-octanoyl-ACPNADP+ oxidoreductase | 6-methyl-3-oxo-octanoyl-ACP + H+ + NADPH <-> 6-methyl-3-hydroxy-octanoyl-ACP + NADP+ | cytosol | 1.1.1.100 | g.461.peg.3387 or g.461.peg.2499 or g.461.peg.6002 or g.461.peg.2967 or g.461.peg.4708 or g.461.peg.5905 or g.461.peg.4570 or g.461.peg.4129 or g.461.peg.2240 or g.461.peg.5280 or g.461.peg.5270 or g.461.peg.956 or g.461.peg.5355 or g.461.peg.5414 or g.461.peg.3278 or g.461.peg.83 or g.461.peg.5446 or g.461.peg.5049 or g.461.peg.4902 or g.461.peg.1369 or g.461.peg.5657 or g.461.peg.4741 or g.461.peg.5582 or g.461.peg.2600 or g.461.peg.1151 or g.461.peg.5787 or g.461.peg.6202 or g.461.peg.5234 or g.461.peg.889 or g.461.peg.6231 or g.461.peg.5389 or g.461.peg.4836 | -
3HAD6M8: 6-methyl-3-hydroxy-octanoyl-ACP hydro-lyase | 6-methyl-3-hydroxy-octanoyl-ACP -> 6-methyl-trans-oct-2-enoyl-ACP + H2O | cytosol | 4.2.1.59 | - | -
EAR6M8x: 6-methyl-trans-oct-2-enoyl-ACPNAD+ oxidoreductase (A-specific) | 6-methyl-trans-oct-2-enoyl-ACP + H+ + NADH -> 6-methyl-octanoyl-ACP + NAD+ | cytosol | 1.3.1.9 | g.461.peg.2327 | -
3OAS6M8: 6-methyl-octanoyl-ACPmalonyl-[acyl-carrier-protein] C-acyltransferase (decarboxylating) | 6-methyl-octanoyl-ACP + H+ + Malonyl-[acyl-carrier protein] -> 8-methyl-3-oxo-decanoyl-ACP + acyl carrier protein + CO2 | cytosol | 2.3.1.41 | g.461.peg.3386 and (g.461.peg.3727 or g.461.peg.408 or g.461.peg.3134) | -
3OAR8M10: 8-methyl-3-oxo-decanoyl-ACPNADP+ oxidoreductase | 8-methyl-3-oxo-decanoyl-ACP + H+ + NADPH <-> 8-methyl-3-hydroxy-decanoyl-ACP + NADP+ | cytosol | 1.1.1.100 | g.461.peg.5787 or g.461.peg.1151 or g.461.peg.6202 or g.461.peg.2600 or g.461.peg.889 or g.461.peg.6231 or g.461.peg.5389 or g.461.peg.4836 or g.461.peg.5234 or g.461.peg.1369 or g.461.peg.4741 or g.461.peg.5582 or g.461.peg.5657 or g.461.peg.5414 or g.461.peg.3278 or g.461.peg.5355 or g.461.peg.5270 or g.461.peg.5280 or g.461.peg.956 or g.461.peg.5446 or g.461.peg.5049 or g.461.peg.4902 or g.461.peg.83 or g.461.peg.2499 or g.461.peg.2967 or g.461.peg.6002 or g.461.peg.3387 or g.461.peg.4129 or g.461.peg.4570 or g.461.peg.2240 or g.461.peg.4708 or g.461.peg.5905 | -
3HAD8M10: 8-methyl-3-hydroxy-decanoyl-ACP hydro-lyase | 8-methyl-3-hydroxy-decanoyl-ACP -> 8-methyl-trans-dec-2-enoyl-ACP + H2O | cytosol | 4.2.1.59 | - | -
EAR8M10x: 8-methyl-trans-dec-2-enoyl-ACPNAD+ oxidoreductase (A-specific) | 8-methyl-trans-dec-2-enoyl-ACP + H+ + NADH -> 8-methyl-decanoyl-ACP + NAD+ | cytosol | 1.3.1.9 | g.461.peg.2327 | -
3OAS8M10: 8-methyl-decanoyl-ACPmalonyl-[acyl-carrier-protein] C-acyltransferase (decarboxylating) | 8-methyl-decanoyl-ACP + H+ + Malonyl-[acyl-carrier protein] -> 10-methyl-3-oxo-dodecanoyl-ACP + acyl carrier protein + CO2 | cytosol | 2.3.1.41 | (g.461.peg.3134 or g.461.peg.408 or g.461.peg.3727) and g.461.peg.3386 | -
3OAR10M12: 10-methyl-3-oxo-dodecanoyl-ACPNADP+ oxidoreductase | 10-methyl-3-oxo-dodecanoyl-ACP + H+ + NADPH <-> 10-methyl-3-hydroxy-dodecanoyl-ACP + NADP+ | cytosol | 1.1.1.100 | g.461.peg.5234 or g.461.peg.889 or g.461.peg.5389 or g.461.peg.6231 or g.461.peg.4836 or g.461.peg.2600 or g.461.peg.5787 or g.461.peg.1151 or g.461.peg.6202 or g.461.peg.5657 or g.461.peg.4741 or g.461.peg.5582 or g.461.peg.1369 or g.461.peg.83 or g.461.peg.5446 or g.461.peg.4902 or g.461.peg.5049 or g.461.peg.5280 or g.461.peg.5270 or g.461.peg.956 or g.461.peg.5355 or g.461.peg.3278 or g.461.peg.5414 or g.461.peg.4708 or g.461.peg.5905 or g.461.peg.4129 or g.461.peg.4570 or g.461.peg.2240 or g.461.peg.3387 or g.461.peg.2499 or g.461.peg.6002 or g.461.peg.2967 | -
3HAD10M12: 10-methyl-3-hydroxy-dodecanoyl-ACP hydro-lyase | 10-methyl-3-hydroxy-dodecanoyl-ACP -> 10-methyl-trans-dodec-2-enoyl-ACP + H2O | cytosol | 4.2.1.59 | - | -
EAR10M12x: 10-methyl-trans-dodec-2-enoyl-ACPNAD+ oxidoreductase (A-specific) | 10-methyl-trans-dodec-2-enoyl-ACP + H+ + NADH -> 10-methyl-dodecanoyl-ACP + NAD+ | cytosol | 1.3.1.9 | g.461.peg.2327 | -
3OAS10M12: 10-methyl-dodecanoyl-ACPmalonyl-[acyl-carrier-protein] C-acyltransferase (decarboxylating) | 10-methyl-dodecanoyl-ACP + H+ + Malonyl-[acyl-carrier protein] -> 12-methyl-3-oxo-tetra-decanoyl-ACP + acyl carrier protein + CO2 | cytosol | 2.3.1.41 | g.461.peg.3386 and (g.461.peg.3134 or g.461.peg.408 or g.461.peg.3727) | -
3OAR12M14: 12-methyl-3-oxo-tetra-decanoyl-ACPNADP+ oxidoreductase | 12-methyl-3-oxo-tetra-decanoyl-ACP + H+ + NADPH <-> 12-methyl-3-hydroxy-tetra-decanoyl-ACP + NADP+ | cytosol | 1.1.1.100 | g.461.peg.1369 or g.461.peg.4741 or g.461.peg.5582 or g.461.peg.5657 or g.461.peg.5787 or g.461.peg.1151 or g.461.peg.6202 or g.461.peg.2600 or g.461.peg.889 or g.461.peg.5389 or g.461.peg.6231 or g.461.peg.4836 or g.461.peg.5234 or g.461.peg.2499 or g.461.peg.6002 or g.461.peg.2967 or g.461.peg.3387 or g.461.peg.4570 or g.461.peg.4129 or g.461.peg.2240 or g.461.peg.4708 or g.461.peg.5905 or g.461.peg.5414 or g.461.peg.3278 or g.461.peg.5355 or g.461.peg.5270 or g.461.peg.5280 or g.461.peg.956 or g.461.peg.5446 or g.461.peg.4902 or g.461.peg.5049 or g.461.peg.83 | -
3HAD12M14: 12-methyl-3-hydroxy-tetra-decanoyl-ACP hydro-lyase | 12-methyl-3-hydroxy-tetra-decanoyl-ACP -> 12-methyl-trans-tetra-dec-2-enoyl-ACP + H2O | cytosol | 4.2.1.59 | - | -
EAR12M14x: 12-methyl-trans-tetra-dec-2-enoyl-ACPNAD+ oxidoreductase (A-specific) | 12-methyl-trans-tetra-dec-2-enoyl-ACP + H+ + NADH -> 12-methyl-tetra-decanoyl-ACP + NAD+ | cytosol | 1.3.1.9 | g.461.peg.2327 | -
3OAS12M14: 12-methyl-tetra-decanoyl-ACPmalonyl-[acyl-carrier-protein] C-acyltransferase (decarboxylating) | 12-methyl-tetra-decanoyl-ACP + H+ + Malonyl-[acyl-carrier protein] -> 14-methyl-3-oxo-hexa-decanoyl-ACP + acyl carrier protein + CO2 | cytosol | 2.3.1.41 | g.461.peg.3386 and (g.461.peg.408 or g.461.peg.3134 or g.461.peg.3727) | -
3OAR14M16: 14-methyl-3-oxo-hexa-decanoyl-ACPNADP+ oxidoreductase | 14-methyl-3-oxo-hexa-decanoyl-ACP + H+ + NADPH <-> 14-methyl-3-hydroxy-hexa-decanoyl-ACP + NADP+ | cytosol | 1.1.1.100 | g.461.peg.1369 or g.461.peg.5657 or g.461.peg.4741 or g.461.peg.5582 or g.461.peg.2600 or g.461.peg.5787 or g.461.peg.1151 or g.461.peg.6202 or g.461.peg.5234 or g.461.peg.889 or g.461.peg.4836 or g.461.peg.6231 or g.461.peg.5389 or g.461.peg.3387 or g.461.peg.2499 or g.461.peg.6002 or g.461.peg.2967 or g.461.peg.4708 or g.461.peg.5905 or g.461.peg.4570 or g.461.peg.4129 or g.461.peg.2240 or g.461.peg.5270 or g.461.peg.5280 or g.461.peg.956 or g.461.peg.3278 or g.461.peg.5414 or g.461.peg.5355 or g.461.peg.83 or g.461.peg.5446 or g.461.peg.4902 or g.461.peg.5049 | -
3HAD14M16: 14-methyl-3-hydroxy-hexa-decanoyl-ACP hydro-lyase | 14-methyl-3-hydroxy-hexa-decanoyl-ACP -> 14-methyl-trans-hexa-dec-2-enoyl-ACP + H2O | cytosol | 4.2.1.59 | - | -
EAR14M16x: 14-methyl-trans-hexa-dec-2-enoyl-ACPNAD+ oxidoreductase (A-specific) | 14-methyl-trans-hexa-dec-2-enoyl-ACP + H+ + NADH -> 14-methyl-hexa-decanoyl-ACP + NAD+ | cytosol | 1.3.1.9 | g.461.peg.2327 | -
EAR100x: enoyl-[acyl-carrier-protein] reductase (NADH) (n-C10:0) | H+ + NADH + trans-Dec-2-enoyl-[acyl-carrier protein] -> Decanoyl-ACP (n-C10:0ACP) + NAD+ | cytosol | 1.3.1.9 | g.461.peg.2327 | -
3OAS120: 3-oxoacyl-[acyl-carrier-protein] synthase (n-C12:0) | Decanoyl-ACP (n-C10:0ACP) + H+ + Malonyl-[acyl-carrier protein] -> 3-Oxododecanoyl-[acyl-carrier protein] + acyl carrier protein + CO2 | cytosol | 2.3.1.41 | g.461.peg.3386 and (g.461.peg.3727 or g.461.peg.3134 or g.461.peg.408) | -
3OAR120: 3-oxoacyl-[acyl-carrier-protein] reductase (n-C12:0) | 3-Oxododecanoyl-[acyl-carrier protein] + H+ + NADPH <-> (R)-3-Hydroxydodecanoyl-[acyl-carrier protein] + NADP+ | cytosol | 1.1.1.100 | g.461.peg.889 or g.461.peg.5389 or g.461.peg.6231 or g.461.peg.4836 or g.461.peg.5234 or g.461.peg.1151 or g.461.peg.5787 or g.461.peg.6202 or g.461.peg.2600 or g.461.peg.4741 or g.461.peg.5582 or g.461.peg.5657 or g.461.peg.1369 or g.461.peg.5446 or g.461.peg.4902 or g.461.peg.5049 or g.461.peg.83 or g.461.peg.3278 or g.461.peg.5414 or g.461.peg.5355 or g.461.peg.5270 or g.461.peg.5280 or g.461.peg.956 or g.461.peg.4570 or g.461.peg.4129 or g.461.peg.2240 or g.461.peg.4708 or g.461.peg.5905 or g.461.peg.2499 or g.461.peg.6002 or g.461.peg.2967 or g.461.peg.3387 | -
EAR10M11x: 10-methyl-trans-undec-2-enoyl-ACPNAD+ oxidoreductase (A-specific) | 10-methyl-trans-undec-2-enoyl-ACP + H+ + NADH -> 10-methyl-undecanoyl-ACP + NAD+ | cytosol | 1.3.1.9 | g.461.peg.2327 | -
3OAS10M11: 10-methyl-undecanoyl-ACPmalonyl-[acyl-carrier-protein] C-acyltransferase (decarboxylating) | 10-methyl-undecanoyl-ACP + H+ + Malonyl-[acyl-carrier protein] -> 12-methyl-3-oxo-tridecanoyl-ACP + acyl carrier protein + CO2 | cytosol | 2.3.1.41 | (g.461.peg.3727 or g.461.peg.408 or g.461.peg.3134) and g.461.peg.3386 | -
3OAR12M13: 12-methyl-3-oxo-tridecanoyl-ACPNADP+ oxidoreductase | 12-methyl-3-oxo-tridecanoyl-ACP + H+ + NADPH <-> 12-methyl-3-hydroxy-tridecanoyl-ACP + NADP+ | cytosol | 1.1.1.100 | g.461.peg.5582 or g.461.peg.4741 or g.461.peg.5657 or g.461.peg.1369 or g.461.peg.4836 or g.461.peg.6231 or g.461.peg.5389 or g.461.peg.889 or g.461.peg.5234 or g.461.peg.6202 or g.461.peg.5787 or g.461.peg.1151 or g.461.peg.2600 or g.461.peg.2240 or g.461.peg.4570 or g.461.peg.4129 or g.461.peg.5905 or g.461.peg.4708 or g.461.peg.6002 or g.461.peg.2967 or g.461.peg.2499 or g.461.peg.3387 or g.461.peg.5049 or g.461.peg.4902 or g.461.peg.5446 or g.461.peg.83 or g.461.peg.5355 or g.461.peg.5414 or g.461.peg.3278 or g.461.peg.956 or g.461.peg.5280 or g.461.peg.5270 | -
EAR120x: enoyl-[acyl-carrier-protein] reductase (NADH) (n-C12:0) | H+ + NADH + trans-Dodec-2-enoyl-[acyl-carrier protein] -> Dodecanoyl-ACP (n-C12:0ACP) + NAD+ | cytosol | 1.3.1.9 | g.461.peg.2327 | -
3OAS140: 3-oxoacyl-[acyl-carrier-protein] synthase (n-C14:0) | Dodecanoyl-ACP (n-C12:0ACP) + H+ + Malonyl-[acyl-carrier protein] -> 3-Oxotetradecanoyl-[acyl-carrier protein] + acyl carrier protein + CO2 | cytosol | 2.3.1.41 | g.461.peg.3386 and (g.461.peg.3134 or g.461.peg.408 or g.461.peg.3727) | -
3OAR140: 3-oxoacyl-[acyl-carrier-protein] reductase (n-C14:0) | 3-Oxotetradecanoyl-[acyl-carrier protein] + H+ + NADPH <-> (R)-3-Hydroxytetradecanoyl-[acyl-carrier protein] + NADP+ | cytosol | 1.1.1.100 | g.461.peg.3387 or g.461.peg.2499 or g.461.peg.2967 or g.461.peg.6002 or g.461.peg.4708 or g.461.peg.5905 or g.461.peg.4570 or g.461.peg.4129 or g.461.peg.2240 or g.461.peg.5270 or g.461.peg.5280 or g.461.peg.956 or g.461.peg.5414 or g.461.peg.3278 or g.461.peg.5355 or g.461.peg.83 or g.461.peg.5446 or g.461.peg.5049 or g.461.peg.4902 or g.461.peg.1369 or g.461.peg.5657 or g.461.peg.4741 or g.461.peg.5582 or g.461.peg.2600 or g.461.peg.1151 or g.461.peg.5787 or g.461.peg.6202 or g.461.peg.5234 or g.461.peg.889 or g.461.peg.5389 or g.461.peg.6231 or g.461.peg.4836 | -
EAR12M13x: 12-methyl-trans-tridec-2-enoyl-ACPNAD+ oxidoreductase (A-specific) | 12-methyl-trans-tridec-2-enoyl-ACP + H+ + NADH -> 12-methyl-tridecanoyl-ACP + NAD+ | cytosol | 1.3.1.9 | g.461.peg.2327 | -
3OAS12M13: 12-methyl-tridecanoyl-ACPmalonyl-[acyl-carrier-protein] C-acyltransferase (decarboxylating) | 12-methyl-tridecanoyl-ACP + H+ + Malonyl-[acyl-carrier protein] -> 14-methyl-3-oxo-pentadecanoyl-ACP + acyl carrier protein + CO2 | cytosol | 2.3.1.41 | g.461.peg.3386 and (g.461.peg.3727 or g.461.peg.408 or g.461.peg.3134) | -
3OAR14M15: 14-methyl-3-oxo-pentadecanoyl-ACPNADP+ oxidoreductase | 14-methyl-3-oxo-pentadecanoyl-ACP + H+ + NADPH <-> 14-methyl-3-hydroxy-pentadecanoyl-ACP + NADP+ | cytosol | 1.1.1.100 | g.461.peg.956 or g.461.peg.5280 or g.461.peg.5270 or g.461.peg.5355 or g.461.peg.3278 or g.461.peg.5414 or g.461.peg.83 or g.461.peg.4902 or g.461.peg.5049 or g.461.peg.5446 or g.461.peg.3387 or g.461.peg.2967 or g.461.peg.6002 or g.461.peg.2499 or g.461.peg.5905 or g.461.peg.4708 or g.461.peg.2240 or g.461.peg.4129 or g.461.peg.4570 or g.461.peg.2600 or g.461.peg.6202 or g.461.peg.1151 or g.461.peg.5787 or g.461.peg.5234 or g.461.peg.6231 or g.461.peg.4836 or g.461.peg.5389 or g.461.peg.889 or g.461.peg.1369 or g.461.peg.5657 or g.461.peg.5582 or g.461.peg.4741 | -
EAR140x: enoyl-[acyl-carrier-protein] reductase (NADH) (n-C14:0) | H+ + NADH + trans-Tetradec-2-enoyl-[acyl-carrier protein] -> Myristoyl-ACP (n-C14:0ACP) + NAD+ | cytosol | 1.3.1.9 | g.461.peg.2327 | -
3OAS160: 3-oxoacyl-[acyl-carrier-protein] synthase (n-C16:0) | H+ + Malonyl-[acyl-carrier protein] + Myristoyl-ACP (n-C14:0ACP) -> 3-Oxohexadecanoyl-[acyl-carrier protein] + acyl carrier protein + CO2 | cytosol | 2.3.1.41 | g.461.peg.3386 and (g.461.peg.3727 or g.461.peg.3134 or g.461.peg.408) | -
3OAR160: 3-oxoacyl-[acyl-carrier-protein] reductase (n-C16:0) | 3-Oxohexadecanoyl-[acyl-carrier protein] + H+ + NADPH <-> R-3-hydroxypalmitoyl-[acyl-carrier protein] + NADP+ | cytosol | 1.1.1.100 | g.461.peg.956 or g.461.peg.5270 or g.461.peg.5280 or g.461.peg.5414 or g.461.peg.3278 or g.461.peg.5355 or g.461.peg.83 or g.461.peg.4902 or g.461.peg.5049 or g.461.peg.5446 or g.461.peg.3387 or g.461.peg.2967 or g.461.peg.6002 or g.461.peg.2499 or g.461.peg.5905 or g.461.peg.4708 or g.461.peg.2240 or g.461.peg.4570 or g.461.peg.4129 or g.461.peg.2600 or g.461.peg.6202 or g.461.peg.5787 or g.461.peg.1151 or g.461.peg.5234 or g.461.peg.5389 or g.461.peg.6231 or g.461.peg.4836 or g.461.peg.889 or g.461.peg.1369 or g.461.peg.5657 or g.461.peg.5582 or g.461.peg.4741 | -
EAR14M15x: 14-methyl-trans-pentadec-2-enoyl-ACPNAD+ oxidoreductase (A-specific) | 14-methyl-trans-pentadec-2-enoyl-ACP + H+ + NADH -> 14-methyl-pentadecanoyl-ACP + NAD+ | cytosol | 1.3.1.9 | g.461.peg.2327 | -
EAR160x: enoyl-[acyl-carrier-protein] reductase (NADH) (n-C16:0) | H+ + NADH + trans-Hexadec-2-enoyl-[acyl-carrier protein] -> NAD+ + Palmitoyl-ACP (n-C16:0ACP) | cytosol | 1.3.1.9 | g.461.peg.2327 | -
3OAS180: 3-oxoacyl-[acyl-carrier-protein] synthase (n-C18:0) | H+ + Malonyl-[acyl-carrier protein] + Palmitoyl-ACP (n-C16:0ACP) -> 3-Oxooctadecanoyl-[acyl-carrier protein] + acyl carrier protein + CO2 | cytosol | 2.3.1.41 | (g.461.peg.3727 or g.461.peg.408 or g.461.peg.3134) and g.461.peg.3386 | -
3OAR180: 3-oxoacyl-[acyl-carrier-protein] reductase (n-C18:0) | 3-Oxooctadecanoyl-[acyl-carrier protein] + H+ + NADPH <-> (R)-3-Hydroxyoctadecanoyl-[acyl-carrier protein] + NADP+ | cytosol | 1.1.1.100 | g.461.peg.1369 or g.461.peg.4741 or g.461.peg.5582 or g.461.peg.5657 or g.461.peg.1151 or g.461.peg.5787 or g.461.peg.6202 or g.461.peg.2600 or g.461.peg.889 or g.461.peg.6231 or g.461.peg.5389 or g.461.peg.4836 or g.461.peg.5234 or g.461.peg.2499 or g.461.peg.6002 or g.461.peg.2967 or g.461.peg.3387 or g.461.peg.4129 or g.461.peg.4570 or g.461.peg.2240 or g.461.peg.4708 or g.461.peg.5905 or g.461.peg.5355 or g.461.peg.3278 or g.461.peg.5414 or g.461.peg.5280 or g.461.peg.5270 or g.461.peg.956 or g.461.peg.5446 or g.461.peg.5049 or g.461.peg.4902 or g.461.peg.83 | -
EAR180x: enoyl-[acyl-carrier-protein] reductase (NADH) (n-C18:0) | H+ + NADH + trans-octadec-2-enoyl-[acyl-carrier protein] -> NAD+ + Octadecanoyl-ACP (n-C18:0ACP) | cytosol | 1.3.1.9 | g.461.peg.2327 | -
EAR40x: enoyl-[acyl-carrier-protein] reductase (NADH) (n-C4:0) | But-2-enoyl-[acyl-carrier protein] + H+ + NADH -> Butyryl-ACP (n-C4:0ACP) + NAD+ | cytosol | 1.3.1.9 | g.461.peg.2327 | -
3OAS60: 3-oxoacyl-[acyl-carrier-protein] synthase (n-C6:0) | Butyryl-ACP (n-C4:0ACP) + H+ + Malonyl-[acyl-carrier protein] -> 3-Oxohexanoyl-[acyl-carrier protein] + acyl carrier protein + CO2 | cytosol | 2.3.1.41 | (g.461.peg.3134 or g.461.peg.408 or g.461.peg.3727) and g.461.peg.3386 | -
3OAR60: 3-oxoacyl-[acyl-carrier-protein] reductase (n-C6:0) | 3-Oxohexanoyl-[acyl-carrier protein] + H+ + NADPH <-> (R)-3-Hydroxyhexanoyl-[acyl-carrier protein] + NADP+ | cytosol | 1.1.1.100 | g.461.peg.5657 or g.461.peg.4741 or g.461.peg.5582 or g.461.peg.1369 or g.461.peg.5234 or g.461.peg.889 or g.461.peg.4836 or g.461.peg.6231 or g.461.peg.5389 or g.461.peg.2600 or g.461.peg.5787 or g.461.peg.1151 or g.461.peg.6202 or g.461.peg.4708 or g.461.peg.5905 or g.461.peg.4129 or g.461.peg.4570 or g.461.peg.2240 or g.461.peg.3387 or g.461.peg.2499 or g.461.peg.2967 or g.461.peg.6002 or g.461.peg.83 or g.461.peg.5446 or g.461.peg.4902 or g.461.peg.5049 or g.461.peg.5280 or g.461.peg.5270 or g.461.peg.956 or g.461.peg.5355 or g.461.peg.5414 or g.461.peg.3278 | -
EAR4M5x: 4-methyl-trans-pent-2-enoyl-ACPNAD+ oxidoreductase (A-specific) | 4-methyl-trans-pent-2-enoyl-ACP + H+ + NADH -> 4-methyl-pentanoyl-ACP + NAD+ | cytosol | 1.3.1.9 | g.461.peg.2327 | -
3OAS4M5: 4-methyl-pentanoyl-ACPmalonyl-[acyl-carrier-protein] C-acyltransferase (decarboxylating) | 4-methyl-pentanoyl-ACP + H+ + Malonyl-[acyl-carrier protein] -> 6-methyl-3-oxo-heptanoyl-ACP + acyl carrier protein + CO2 | cytosol | 2.3.1.41 | g.461.peg.3386 and (g.461.peg.3727 or g.461.peg.408 or g.461.peg.3134) | -
3OAR6M7: 6-methyl-3-oxo-heptanoyl-ACPNADP+ oxidoreductase | 6-methyl-3-oxo-heptanoyl-ACP + H+ + NADPH <-> 6-methyl-3-hydroxy-heptanoyl-ACP + NADP+ | cytosol | 1.1.1.100 | g.461.peg.4708 or g.461.peg.5905 or g.461.peg.4570 or g.461.peg.4129 or g.461.peg.2240 or g.461.peg.3387 or g.461.peg.2499 or g.461.peg.2967 or g.461.peg.6002 or g.461.peg.83 or g.461.peg.5446 or g.461.peg.5049 or g.461.peg.4902 or g.461.peg.5280 or g.461.peg.5270 or g.461.peg.956 or g.461.peg.5355 or g.461.peg.5414 or g.461.peg.3278 or g.461.peg.5657 or g.461.peg.4741 or g.461.peg.5582 or g.461.peg.1369 or g.461.peg.5234 or g.461.peg.889 or g.461.peg.6231 or g.461.peg.5389 or g.461.peg.4836 or g.461.peg.2600 or g.461.peg.1151 or g.461.peg.5787 or g.461.peg.6202 | -
EAR60x: enoyl-[acyl-carrier-protein] reductase (NADH) (n-C6:0) | H+ + NADH + trans-Hex-2-enoyl-[acyl-carrier protein] -> Hexanoyl-ACP (n-C6:0ACP) + NAD+ | cytosol | 1.3.1.9 | g.461.peg.2327 | -
3OAS80: 3-oxoacyl-[acyl-carrier-protein] synthase (n-C8:0) | H+ + Hexanoyl-ACP (n-C6:0ACP) + Malonyl-[acyl-carrier protein] -> 3-Oxooctanoyl-[acyl-carrier protein] + acyl carrier protein + CO2 | cytosol | 2.3.1.41 | (g.461.peg.3134 or g.461.peg.408 or g.461.peg.3727) and g.461.peg.3386 | -